Galactose metabolism in Dehalococcoides sp. (strain BAV1)
Subsystem of Path2Models BMID000000141284, a genome-scale metabolic model of Dehalococcoides sp. (strain BAV1). It holds 8 reactions and 5 genes.
The model assigns no subsystems; reactions are grouped by the KEGG pathway of their KEGG reaction, so a group may be only a fragment of its pathway. Arrows are two-way because the pipeline did not curate directions.

- H(+) + alpha-D-glucose 6-phosphate(2-) + ADP <-> ATP + alpha-D-glucose in the intracellular. ATP:alpha-D-glucose 6-phosphotransferase (EC 2.7.1.1, 2.7.1.2), encoded by DehaBAV1_0046. KEGG R01786.
- H2O + alpha-D-glucose 6-phosphate(2-) <-> phosphate + alpha-D-glucose in the intracellular. alpha-D-Glucose 6-phosphate phosphohydrolase (EC 3.1.3.9), encoded by DehaBAV1_0046. KEGG R01788.
- H(+) + D-tagatose 1,6-bisphosphate + ADP <-> ATP + D-tagatofuranose 6-phosphate(2-) in the intracellular. ATP:D-tagatose-6-phosphate 1-phosphotransferase (EC 2.7.1.11, 2.7.1.144, 2.7.1.145, 2.7.1.56), encoded by DehaBAV1_1157. KEGG R03236.
- 2 H(+) + D-tagatose 1,6-bisphosphate + CDP <-> CTP(3-) + D-tagatofuranose 6-phosphate(2-) in the intracellular. CTP:D-Tagatose 6-phosphate 1-phosphotransferase (EC 2.7.1.11), encoded by DehaBAV1_1157. KEGG R03237.
- 2 H(+) + D-tagatose 1,6-bisphosphate + UDP <-> UTP (3-) + D-tagatofuranose 6-phosphate(2-) in the intracellular. UTP:D-Tagatose 6-phosphate 1-phosphotransferase (EC 2.7.1.11), encoded by DehaBAV1_1157. KEGG R03238.
- 2 H(+) + D-tagatose 1,6-bisphosphate + IDP <-> ITP(3-) + D-tagatofuranose 6-phosphate(2-) in the intracellular. ITP:D-Tagatose 6-phosphate 1-phosphotransferase (EC 2.7.1.11), encoded by DehaBAV1_1157. KEGG R03239.
- D-tagatose 1,6-bisphosphate <-> D-glyceraldehyde 3-phosphate + glycerone phosphate in the intracellular. D-tagatose 1,6-bisphosphate D-glyceraldehyde-3-phosphate-lyase (glycerone-phosphate-forming) (EC 4.1.2.40), encoded by DehaBAV1_1156 or MetaCyc_GH6D_1193_MONOMER. KEGG R01069.
- UDP-D-glucose(2-) <-> UDP-alpha-D-galactose in the intracellular. UDP-glucose 4-epimerase (EC 5.1.3.2), encoded by DehaBAV1_0149. KEGG R00291.

Genes: DehaBAV1_0046, DehaBAV1_1157, DehaBAV1_1156, MetaCyc_GH6D_1193_MONOMER, DehaBAV1_0149